One subsystem of Lactobacillus reuteri strain CSF8 (Tjmoutinho/Lactobacillus), a genome-scale metabolic model of Limosilactobacillus reuteri: 4 reactions and 4 genes.
The model file names no subsystems; reactions are grouped by the subsystem or pathway that their identifiers have in BiGG, VMH, KEGG or MetaCyc, so a group may be only a fragment of its pathway.

reaction | equation | compartment | EC | gene rule | PMID
galactarate hydro-lyase (5-dehydro-4-deoxy-D-glucarate-forming) | D-Mucic acid => H2O + 5-Dehydro-4-deoxy-D-glucarate | cytosol | 4.2.1.42 | 1598_._289_._peg_._1822 or 1598_._289_._peg_._1840 | -
D-glucarate hydro-lyase | D-Glucarate => H2O + 2-Dehydro-3-deoxy-D-glucarate | cytosol | 4.2.1.40 | 1598_._289_._peg_._1801 | -
D-Glucarate hydro-lyase | D-Glucarate => H2O + 5-Dehydro-4-deoxy-D-glucarate | cytosol | 4.2.1.40 | 1598_._289_._peg_._1801 | -
rxn07493 | Phosphate + H+ + GDP-L-galactose <=> GDP + L-Galactose 1-phosphate | cytosol | 2.7.7.-, 2.7.7.69 | 1598_._289_._peg_._1560 | -

Subsystem: Ascorbate and aldarate metabolism